One subsystem of Path2Models BMID000000142026, a genome-scale metabolic model of Synechococcus sp. (strain WH8102): 1 reaction and 1 gene.
The model assigns no subsystems; reactions are grouped by the KEGG pathway of their KEGG reaction, so a group may be only a fragment of its pathway. Arrows are two-way because the pipeline did not curate directions.

- H(+) + 2 H2O + acrylonitrile ⇌ H(+) + acrylate + NH4(+) in the intracellular. Acrylonitrile aminohydrolase (EC 3.5.5.1, 3.5.5.5, 3.5.5.7), encoded by SYNW1425.

Subsystem: Styrene degradation